One subsystem of Mergem of  translated to metanetx (mergem v1.1.0) (natJimenez/eukaryo_methods), a genome-scale metabolic model of an organism or community that the file does not name: 5 reactions and 6 genes.

1. decaprenyl diphosphate synthase
   (2E,6E)-farnesyl diphosphate + 7 isopentenyl diphosphate => all-trans-decaprenyl diphosphate + 7 diphosphate  (cytosol)
   Genes: gp_EGV__NINE____EIGHT____EIGHT____TWO____EIGHT______FOUR____SIX______ONE__ or gp_EGV__NINE____SEVEN____EIGHT____FOUR____FIVE______FOUR____SIX______ONE__

2. 4-hydroxybenzoate decaprenyltransferase
   all-trans-decaprenyl diphosphate + 4-hydroxybenzoate => 3-decaprenyl-4-hydroxybenzoate + diphosphate  (cytosol)
   Genes: gp_EGV__NINE____EIGHT____NINE____ONE____THREE______FOUR____SIX______ONE__

3. 6-decaprenyl-2-methoxy-1,4-benzoquinol methylase
   S-adenosyl-L-methionine + all trans-decaprenyl-2-methoxy-6-1,4-benzoquinol => H+ + 6-methoxy-3-methyl-2-all-trans-decaprenyl-1,4-benzoquinol + S-adenosyl-L-homocysteine  (cytosol)
   Genes: gp_EGW__ONE____ZERO____FIVE____EIGHT____NINE______FOUR____SIX______ONE__

4. 3-demethylubiquinol-10 3-O-methyltransferase
   S-adenosyl-L-methionine + 3-demethylubiquinol-10 => H+ + ubiquinol-10 + S-adenosyl-L-homocysteine  (cytosol)
   Genes: gp_EGV__NINE____EIGHT____SEVEN____NINE____ONE______FOUR____SIX______ONE__ or gp_EGV__NINE____TWO____THREE____FOUR____NINE______FOUR____SIX______ONE__

5. decaprenyldihydroxybenzoate methyltransferase
   S-adenosyl-L-methionine + 3,4-dihydroxy-5-all-trans-decaprenylbenzoate => H+ + 3-methoxy-4-hydroxy-5-all-trans-decaprenylbenzoate + S-adenosyl-L-homocysteine  (cytosol)
   Genes: gp_EGV__NINE____EIGHT____SEVEN____NINE____ONE______FOUR____SIX______ONE__ or gp_EGV__NINE____TWO____THREE____FOUR____NINE______FOUR____SIX______ONE__

Subsystem: ubiquinol-10 biosynthesis (eukaryotic)